One subsystem of KBase model GCF_000270205.1, a genome-scale metabolic model of Candidatus Arthromitus sp. SFB-mouse-Japan: 8 reactions and 4 genes.
The model file names no subsystems; reactions are grouped by the subsystem or pathway that their identifiers have in BiGG, VMH, KEGG or MetaCyc, so a group may be only a fragment of its pathway.

reaction | equation | compartment | EC | gene rule | PMID
S-Adenosyl-L-homocysteine homocysteinylribohydrolase | H2O + S-Adenosyl-homocysteine <-> Adenine + S-Ribosylhomocysteine | cytosol | 3.2.2.9 | SFBM_RS00245 | -
Methylthioadenosine methylthioribohydrolase | H2O + 5-Methylthioadenosine <-> Adenine + 5-Methylthio-D-ribose | cytosol | 3.2.2.16, 3.2.2.9 | SFBM_RS00245 | -
L-Cysteine hydrogen-sulfide-lyase (deaminating; pyruvate-forming) | NH3 + Pyruvate + H+ + H2S -> H2O + L-Cysteine | cytosol | 4.1.99.1, 4.4.1.1, 4.4.1.28 | - | -
S-Adenosyl-L-homocysteine hydrolase | H2O + S-Adenosyl-homocysteine -> Homocysteine + Adenosine | cytosol | 3.3.1.1 | - | -
5-Methyltetrahydrofolate:L-homocysteine S-methyltransferase | Homocysteine + 5-Methyltetrahydrofolate -> L-Methionine + Tetrahydrofolate | cytosol | 2.1.1.13 | - | -
ATP:L-methionine S-adenosyltransferase | H2O + ATP + L-Methionine -> Phosphate + PPi + S-Adenosyl-L-methionine + H+ | cytosol | 2.5.1.6 | SFBM_RS06530 | -
S-adenosyl-L-methionine carboxy-lyase [(5-deoxy-5-adenosyl)(3-aminopropyl)methylsulfonium-forming] | S-Adenosyl-L-methionine + H+ -> CO2 + S-Adenosylmethioninamine | cytosol | 4.1.1.50 | SFBM_RS01240 | -
S-Adenosylmethioninamine:putrescine 3-aminopropyltransferase | Putrescine + S-Adenosylmethioninamine -> H+ + 5-Methylthioadenosine + Spermidine | cytosol | 2.5.1.16 | SFBM_RS01235 | -

Subsystem: Cysteine and methionine metabolism